One subsystem of metaCycRxns (SysBioChalmers/RAVEN), a genome-scale metabolic model of an organism or community that the file does not name: 5 reactions.

reaction | equation | compartment | EC | gene rule | PMID
RXN-16719 | Fusaric acid -> fusarinolate | several | - | - | 24389666
fusaric acid polyketide synthase | 3 Acetyl-CoA + Acyl carrier protein + 3 NADPH + 3 H+ -> CO2 + 3 CoA + CPD-18035 + 3 NADP + H2O | several | - | - | 22652150
RXN-16718 | NH3 + CPD-18035 + Oxaloacetate -> Acyl carrier protein + Fusaric acid + 3 H2O | several | - | - | 22652150
RXN-16720 | Fusaric acid -> 9,10-dehydrofusarate | several | - | - | 24389666
RXN-16721 | Fusaric acid -> methyl fusarate | several | - | - | 22652150

Subsystem: fusaric acid biosynthesis